# Arginine biosynthesis - Aneurinibacillus sp. Ricciae_BoGa-3
KEGG pathway aneu00220
Organism: Aneurinibacillus sp. Ricciae_BoGa-3 (Prokaryotes > Bacteria > Bacilli > Aneurinibacillus)
Projected from a reference pathway through KEGG orthologs, so not all of it need apply to this organism.
Only part of this genome's gene assignments is listed here.
Class: Metabolism > Amino acid metabolism

Urea cycle (module M00029, partly present)
(1) Ammonia => Carbamoyl phosphate. Reaction R00149.
(2) Carbamoyl phosphate + L-Ornithine => L-Citrulline. Carbamoyl phosphate + L-Ornithine <=> Orthophosphate + L-Citrulline (R01398, EC 2.1.3.3). Catalysed by ornithine carbamoyltransferase: argF (PP175_23200).
(3) L-Citrulline + L-Aspartate => N-(L-Arginino)succinate. Reaction R01954.
(4) N-(L-Arginino)succinate => L-Arginine + Fumarate. N-(L-Arginino)succinate <=> Fumarate + L-Arginine (R01086, EC 4.3.2.1). Catalysed by argininosuccinate lyase: argH (PP175_23170).
(5) L-Arginine => L-Ornithine + Urea. L-Arginine + H2O <=> L-Ornithine + Urea (R00551, EC 3.5.3.1). Catalysed by arginase: rocF (PP175_01930).

Further reactions
* N-Acetyl-L-glutamate => N-Acetyl-L-glutamate 5-phosphate. ATP + N-Acetyl-L-glutamate <=> ADP + N-Acetyl-L-glutamate 5-phosphate (R02649, EC 2.7.2.8). Catalysed by acetylglutamate kinase: argB (PP175_23220).
* N-Acetyl-L-glutamate 5-phosphate => N-Acetyl-L-glutamate 5-semialdehyde. N-Acetyl-L-glutamate 5-semialdehyde + Orthophosphate + NADP+ <=> N-Acetyl-L-glutamate 5-phosphate + NADPH + H+ (R03443, EC 1.2.1.38). Catalysed by N-acetyl-gamma-glutamyl-phosphate reductase: argC (PP175_23225).
* L-Glutamine => Carbamoyl phosphate. 2 ATP + L-Glutamine + HCO3- + H2O <=> 2 ADP + Orthophosphate + L-Glutamate + Carbamoyl phosphate (R00575, EC 6.3.5.5). Catalysed by carbamoyl-phosphate synthase large subunit: carB (PP175_16765), carB (PP175_23205).
* L-Glutamine => Ammonia. L-Glutamine + H2O <=> L-Glutamate + Ammonia (R00256, EC 3.5.1.2, 6.3.5.5). Catalysed by carbamoyl-phosphate synthase large subunit: carB; phosphoribosylformylglycinamidine synthase subunit PurQ / glutaminase: purQ (PP175_03205).
* Urea => Ammonia + HCO3-. Urea + 2 H2O <=> HCO3- + 2 Ammonia (R13420, EC 3.5.1.5). Catalysed by urease subunit alpha: ureC (PP175_21165).

Modules complete in this genome
* Ornithine biosynthesis, glutamate => ornithine (M00028)
